1382923.3 (emmamglass/PATHGENN), a genome-scale metabolic model of Helicobacter pylori oki154: subsystems with one or two reactions
The model file names no subsystems; reactions are grouped by the subsystem or pathway that their identifiers have in BiGG, VMH, KEGG or MetaCyc, so a group may be only a fragment of its pathway.
The model names genes by KEGG entries, such as hps:HPSH_05665. These are probably homologs, not this organism's own genes.

Streptomycin biosynthesis
- D-Glucose + ATP ⇌ D-glucose-6-phosphate + ADP + H+ in the cytosol. Hexokinase (EC 2.7.1.1, 2.7.1.2), encoded by hps:HPSH_05665.
- L-Inositol + NAD ⇌ 2-Inosose + NADH + H+ in the cytosol. myo-Inositol:NAD+ 2-oxidoreductase (EC 1.1.1.18), encoded by bsau:DWV08_14330.

Fatty Acid Degradation
- 2 Acetyl-CoA ⇌ CoA + Acetoacetyl-CoA in the cytosol. Acetyl-Coa C-Acyltransferase, Putative / 3-Ketoacyl-Coa Thiolase, Putative (EC 2.3.1.9), encoded by hpye:HPOKI154_03515.
- 1-Alcohol + NAD ⇌ RCHO + NADH + H+ in the cytosol. primary_alcohol:NAD+ oxidoreductase (EC 1.1.1.1, 1.1.1.71), encoded by hya:HY04AAS1_1631.

Fatty acid elongation
- Butyryl-CoA + Acetyl-CoA ⇌ 3-Oxohexanoyl-CoA + CoA in the cytosol. Acetyl-Coa C-Acyltransferase, Putative / 3-Ketoacyl-Coa Thiolase, Putative (EC 2.3.1.16, 2.3.1.9), encoded by hpye:HPOKI154_03515.

molybdenum cofactor biosynthesis
- Molybdopterin + ATP ⇌ 5'-O-{[({[(5aR,8R,9aR)-2-amino-4-oxo-6-sulfanyl-7-sulfido-3,5,5a,8,9a,10-hexahydro-4H-pyrano[3,2-g]pteridin-8-yl]methoxy}phosphinato)oxy]phosphinato}adenosine + PPi in the cytosol. ATP:molybdopterin adenylyltransferase (EC 2.7.7.75), encoded by hpyd:HPOKI128_03820.
- Molybdate + 5'-O-{[({[(5aR,8R,9aR)-2-amino-4-oxo-6-sulfanyl-7-sulfido-3,5,5a,8,9a,10-hexahydro-4H-pyrano[3,2-g]pteridin-8-yl]methoxy}phosphinato)oxy]phosphinato}adenosine + H+ ⇌ Mo-molybdopterin + H2O + AMP in the cytosol. Adenylyl-Molybdopterin:Molybdate Molybdate Transferase (Amp-Forming) (EC 2.10.1.1), encoded by aai:AARI_04680 or hpye:HPOKI154_00935.

Synthesis and degradation of ketone bodies
- Acetoacetate + Succinyl-CoA ⇌ Succinate + Acetoacetyl-CoA in the cytosol. Succinyl-Coa:Acetoacetate Coa-Transferase (EC 2.8.3.5), encoded by hpye:HPOKI154_03525 or hpj:jhp_0637 or bfv:C628_06315.

D-Alanine metabolism
- L-Alanine ⇌ D-Alanine in the cytosol. ALAR (EC 5.1.1.1), encoded by hpye:HPOKI154_04780.
- ATP + 2 D-Alanine → ADP + Phosphate + H+ + Ala-Ala in the cytosol. ALAALAr (EC 6.3.2.4), encoded by hpyb:HPOKI102_03365.

enterobacterial common antigen biosynthesis
- UDP-N-acetylglucosamine + Undecaprenylphosphate ⇌ Undecaprenyl diphospho N-acetyl-glucosamine + UMP in the cytosol. Udp-N-Acetyl-D-Glucosamine:Undecaprenyl-Phosphate N-Acetyl-D-Glucosamine Phosphotransferase (EC 2.7.8.33), encoded by hpye:HPOKI154_00050.

beta-alanine biosynthesis II
- ATP + CoA + Propionate → Propionyl-CoA + PPi + AMP + H+ in the cytosol. Propionate--Coa Ligase (EC 6.2.1.1, 6.2.1.17), encoded by lok:Loa_02491.

beta-Alanine metabolism
- L-Aspartate + H+ → beta-Alanine + CO2 in the cytosol. L-Aspartate 1-Carboxy-Lyase (Beta-Alanine-Forming) (EC 4.1.1.11, 4.1.1.15), encoded by hey:MWE_1561 or hpye:HPOKI154_07865.
- Pantoate + ATP + beta-Alanine → PPi + AMP + 2 H+ + PAN in the cytosol. Pantoate:Beta-Alanine Ligase (Amp-Forming) (EC 6.3.2.1), encoded by hpye:HPOKI154_08030.

Benzoate degradation
- 2-Hydroxymuconate ⇌ 4-Oxalocrotonate in the cytosol. 4-oxalocrotonate tautomerase (EC 5.3.2.-, 5.3.2.6), encoded by hpyd:HPOKI128_04425.

Xylene degradation
- 2-Hydroxy-5-methyl-cis,cis-muconate ⇌ 2-Oxo-5-methyl-cis-muconate in the cytosol. 2-Hydroxy-5-Methyl-Cis,Cis-Muconate 2-Oxo-5-Methyl-Cis-Muconate Isomerase (EC 5.3.2.-), encoded by hpyd:HPOKI128_04425.

Carbon fixation in photosynthetic organisms
- D-fructose-6-phosphate + Glyceraldehyde3-phosphate ⇌ D-Xylulose5-phosphate + D-Erythrose4-phosphate in the cytosol. Transketolase, Putative (EC 2.2.1.1), encoded by hpye:HPOKI154_01905.
- Glycerone-phosphate + D-Erythrose4-phosphate ⇌ Sedoheptulose 1,7-bisphosphate in the cytosol. Sedoheptulose 1,7-Bisphosphate D-Glyceraldehyde-3-Phosphate-Lyase (EC 4.1.2.-, 4.1.2.13), encoded by hhp:HPSH112_00860.

cyanate degradation
- H+ + H2CO3 ⇌ H2O + CO2 in the cytosol. Carbonic acid hydro-lyase (EC 4.2.1.1), encoded by arq:BWQ92_12045 or hen:HPSNT_05925 or hpye:HPOKI154_08040 or mrm:A7982_13556.

Aminoacyl-tRNA biosynthesis
- Glu-tRNA(Gln) + H2O + ATP + L-Glutamine ⇌ Gln-tRNA(Gln) + ADP + Phosphate + L-Glutamate + H+ in the cytosol. Glu-Trna(Gln):L-Glutamine Amido-Ligase(Adp-Forming) (EC 6.3.5.7), encoded by hpye:HPOKI154_03365 or hpye:HPOKI154_04245 or hpyl:HPOK310_0921.
- Asn-tRNA(Asn) + ADP + Phosphate + L-Glutamate + 2 H+ ⇌ Asp-tRNA(Asn) + H2O + ATP + L-Glutamine in the cytosol. Asp-tRNA(Asn):L-glutamine amido-ligase (ADP-forming) (EC 6.3.5.6), encoded by hpye:HPOKI154_03365 or hpye:HPOKI154_04245 or hpyl:HPOK310_0921.

base-degraded thiamine salvage
- NH3 + Toxopyrimidine → (4-amino-2-methylpyrimidin-5-yl)methanaminium + H2O + H+ in the cytosol. 4-amino-5-aminomethyl-2-methylpyrimidine aminohydrolase (EC 3.5.99.2), encoded by hpye:HPOKI154_06520.

Kdo transfer to lipid IVA III (Chlamydia)
- CMP-KDO + kdo2-lipid iva ⇌ Kdo3-lipid IVA + CMP + H+ in the cytosol. Cmp-3-Deoxy-D-Manno-Oct-2-Ulosonate:(Kdo)2-Lipid Iva 3-Deoxy-D-Manno-Oct-2-Ulosonate Transferase [(2->8) Glycosidic Bond-Forming] (EC 2.4.99.14), encoded by hpye:HPOKI154_04880 or aace:A0U92_05830 or hhl:Halha_2401.

Tryptophan metabolism
- 2 3-Hydroxyanthranilate + 4 O2 → 2 O2- + Cinnavalininate + 2 H2O2 + 2 H+ in the cytosol. Hydorogen-peroxide:hydrogen-peroxide oxidoreductase (EC 1.11.1.21, 1.11.1.6), encoded by hpye:HPOKI154_02630 or hpye:HPOKI154_04460.
- Indole-3-acetamide + H2O → Indoleacetate + NH3 in the cytosol. Indole Acetamide Hydrolase (EC 3.5.1.4), encoded by vei:Veis_0353 or hpys:HPSA20_0327.

Chloroalkane and chloroalkene degradation
- Ethyne + H2O + ATP + H+ + Reducedferredoxin ⇌ Ethylene + ADP + Phosphate + Oxidizedferredoxin in the cytosol. Reduced Ferredoxin:Acetylene Oxidoreductase (Atp-Hydrolysing) (EC 1.18.6.1), encoded by mvu:Metvu_0884.
- cis-3-Chloro-2-propene-1-ol + NAD ⇌ cis-3-Chloroallyl aldehyde + NADH + H+ in the cytosol. cis-3-Chloro-2-propene-1-ol:NAD+ oxidoreductase (EC 1.1.1.1), encoded by hya:HY04AAS1_1631.

Galactose metabolism
- UDP-glucose ⇌ UDP-galactose in the cytosol. 4-epimerase (EC 5.1.3.2), encoded by hpye:HPOKI154_05440.

Biosynthesis of ansamycins
- Aminofructose 6-phosphate + ribose-5-phosphate ⇌ Iminoerythrose 4-phosphate + Sedoheptulose7-phosphate in the cytosol. 1-deoxy-1-imino-D-erythrose 4-phosphate synthase (EC 2.2.1.1), encoded by hpye:HPOKI154_01905.

Sulfur metabolism
- H2O + 3-phosphoadenylylsulfate → Phosphate + APS in the cytosol. 3'-Phospho-5'-Adenylyl Sulfate 3'-Phosphohydrolase (EC 3.1.3.7), encoded by capn:CBG49_08815.
- Methyl sulfide + H2O + mql7 ⇌ DMSO + Menaquinol in the cytosol. dimethyl sulfide:menaquinone oxidoreductase (EC 1.8.5.3), encoded by baci:B1NLA3E_19170.

Styrene degradation
- Acrylamide + H2O → Acrylate + NH3 in the cytosol. Acrylamidase (EC 3.5.1.4), encoded by vei:Veis_0353 or hpys:HPSA20_0327.

Biosynthesis of unsaturated fatty acids
- 3-Oxostearoyl-CoA + NADPH + H+ ⇌ 3-Hydroxystearoyl-CoA + NADP in the cytosol. rxn07573 (EC 1.1.1.-), encoded by hpye:HPOKI154_02880 or pmx:PERMA_1399.

Phenylpropanoid biosynthesis
- 4-Coumarate + H+ → 4-Vinylphenol + CO2 in the cytosol. phenylacrylic acid decarboxylase (EC 4.1.1.-), encoded by hpye:HPOKI154_07385.
- Caffeate + H+ → 3,4-Dihydroxystyrene + CO2 in the cytosol. rxn02415 (EC 4.1.1.-), encoded by hpye:HPOKI154_07385.

Sphingolipid metabolism
- Sulfatide + H2O ⇌ Cerebroside + Sulfate + H+ in the cytosol. Sulfatide sulfohydrolase (EC 3.1.6.1, 3.1.6.8), encoded by vir:X953_15095.

Steroid hormone biosynthesis
- Estrone 3-sulfate + H2O → Estrone + Sulfate + H+ in the cytosol. Estrone 3-sulfate sulfohydrolase (EC 3.1.6.1, 3.1.6.2), encoded by vir:X953_15095.

superpathway of seleno-compound metabolism
- O-Acetyl-L-serine + Selenide ⇌ Selenocysteine + Acetate in the cytosol. O3-Acetyl-L-serine acetate-lyase (adding hydrogen sulfide) (EC 2.5.1.47), encoded by hpye:HPOKI154_00620.

Pentose and glucuronate interconversions
- UTP + Glucose-1-phosphate ⇌ PPi + UDP-glucose in the cytosol. GALU (EC 2.7.7.9), encoded by hpye:HPOKI154_03305.

Glycosphingolipid biosynthesis - ganglio series
- GM2 + H2O ⇌ N-Acetyl-beta-D-galactosamine + GM3 in the cytosol. N-Acetyl-D-galactosaminyl-(N-acetylneuraminyl)-D-galactosyl-D- glucosylceramide N-acetylhexosaminohydrolase (EC 3.2.1.52), encoded by gdj:Gdia_1396.

benzoyl-CoA degradation I (aerobic)
- Benzoyl-CoA + NADPH + O2 + H+ → 2,3-Dihydro-2,3-dihydroxybenzoyl-CoA + H2O + NADP in the cytosol. Benzoyl-Coa,Nadph:Oxygen Oxidoreductase (2,3-Hydroxylating) (EC 1.14.12.21, 1.14.13.208), encoded by ppk:U875_06790.

Cyanoamino acid metabolism
- L-3-Cyanoalanine + L-Glutamate ⇌ gamma-Glutamyl-beta-cyanoalanine + H2O in the cytosol. (5-Glutamyl)-peptide:amino-acid 5-glutamyltransferase (EC 2.3.2.2), encoded by hpye:HPOKI154_05570.
- Formamide + H2O → NH3 + Formate in the cytosol. Formamidase (EC 3.5.1.49), encoded by hps:HPSH_06405.

Metabolism of xenobiotics by cytochrome P450
- Chloral hydrate + NADH + H+ ⇌ Trichloroethanol + H2O + NAD in the cytosol. Trichloroethanol:NAD+ oxidoreductase (EC 1.1.1.1), encoded by hya:HY04AAS1_1631.

Naphthalene degradation
- (2-Naphthyl)methanol + NAD ⇌ 2-Naphthaldehyde + NADH + H+ in the cytosol. Alcohol:Nad+ Oxidoreductase (EC 1.1.1.1), encoded by hya:HY04AAS1_1631.
- 1-Naphthalenemethanol + NAD ⇌ 1-Naphthaldehyde + NADH + H+ in the cytosol. 1-Hydroxymethylnaphthalene:Nad+ Oxidoreductase (EC 1.1.1.1), encoded by hya:HY04AAS1_1631.

Tyrosine metabolism
- 3,4-Dihydroxymandelaldehyde + NADH + H+ ⇌ 3,4-Dihydroxyphenylethyleneglycol + NAD in the cytosol. 3,4-Dihydroxyphenylglycolaldehyde Reductase (EC 1.1.1.1), encoded by hya:HY04AAS1_1631.
- L-Tyrosine → 4-Coumarate + NH3 in the cytosol. L-Tyrosine Ammonia-Lyase (Trans-P-Hydroxycinnamate-Forming) (EC 4.3.1.23, 4.3.1.25), no gene assigned.

Retinol metabolism
- Retinol + NAD ⇌ Retinal + NADH + H+ in the cytosol. Retinol Dehydrogenase (EC 1.1.1.1, 1.1.1.105), encoded by hya:HY04AAS1_1631.

S-methyl-5'-thioadenosine degradation III
- H2O + H+ + 5-Methylthioadenosine ⇌ 5'-Deoxy-5'-methylthioinosine + NH3 in the cytosol. S-Methyl-5'-Thioadenosine Amidohydrolase (EC 3.5.4.31), encoded by mig:Metig_0166.

superpathway of (Kdo)2-lipid A biosynthesis
- D-Ribulose5-phosphate ⇌ D-Arabinose5-phosphate in the cytosol. D-Arabinose-5-Phosphate Aldose-Ketose-Isomerase (EC 5.3.1.13), encoded by hpye:HPOKI154_07115.

trehalose degradation I (low osmolarity)
- H2O + Trehalose 6-phosphate ⇌ beta-D-Glucose + beta-D-Glucose 6-phosphate in the cytosol. R06113 (EC 3.2.1.122, 3.2.1.93), encoded by elp:P12B_c3817.

Limonene and pinene degradation
- Perillyl alcohol + NAD ⇌ Perillaldehyde + NADH + H+ in the cytosol. Perillyl-alcohol:NAD+ oxidoreductase (EC 1.1.1.144), encoded by ag:AAC25032.

Inositol phosphate metabolism
- (+)-chiro-inositol + NAD ⇌ (2R,3R,4S,5S,6R)-2,3,4,5,6-pentahydroxycyclohexanone + NADH + H+ in the cytosol. D-Chiro-Inositol:Nad+ Oxidoreductase (EC 1.1.1.18, 1.1.1.369), encoded by bsau:DWV08_14330.

vanillin biosynthesis I
- H2O + 4-Coumarate → p-Hydroxybenzaldehyde + Acetate in the cytosol. RXN-8871 (EC 3.5.1.-), no gene assigned.

iron reduction and absorption
- 2 Fe2+ [extracellular] → 2 Fe2+ [cytosol]. RXN-9458.ce, no gene assigned.

Toluene degradation
- H2O + NADP + p-Hydroxybenzaldehyde → NADPH + 2 H+ + 4-Hydroxybenzoate in the cytosol. 4-Hydroxybenzaldehyde:NADP+ oxidoreductase (EC 1.2.1.7), no gene assigned.

urea degradation II
- H2O + 2 H+ + Urea → CO2 + 2 NH3 in the cytosol. Urea Amidohydrolase (EC 3.5.1.5), no gene assigned.

Lysine degradation
- L-Lysine → L-beta-Lysine in the cytosol. L-Lysine 2,3-aminomutase (EC 5.4.3.2), no gene assigned.

pyruvate fermentation to ethanol II
- Pyruvate + H+ → CO2 + Acetaldehyde in the cytosol. PYRDC (EC 4.1.1.1), no gene assigned.